# beta-Alanine metabolism - Francisella tularensis subsp. holarctica FTT_1
KEGG pathway ftc00410
Organism: Francisella tularensis subsp. holarctica FTT_1 (Prokaryotes > Bacteria > other Gammaproteobacteria > Francisella)
The steps and any description are KEGG's general ones. This genome's genes are matched to them by orthology.
Class: Metabolism > Metabolism of other amino acids

Reactions:
  beta-Alanine => Pantothenate. ATP + (R)-Pantoate + beta-Alanine <=> AMP + Diphosphate + Pantothenate (R02473, EC 6.3.2.1). Catalysed by pantoate--beta-alanine ligase: panC (DA46_3).
  L-Aspartate => beta-Alanine. L-Aspartate <=> beta-Alanine + CO2 (R00489, EC 4.1.1.11, 4.1.1.15). Catalysed by aspartate 1-decarboxylase: panD (DA46_4); glutamate decarboxylase: DA46_861.
